AGORA2 Streptococcus agalactiae FSL S3 654: Nucleotide sugar metabolism
Organism: Streptococcus agalactiae FSL S3 654
4 reactions and 9 genes.

1. CDP-3,6-dideoxy-D-glucose 2-epimerase (DDOGE)
   CDP-3,6-dideoxy-D-glucose <-> CDP-3,6-dideoxy-D-mannose  (cytosol)
   Genes: WP_000717641.1 or SAG0009_RS0110675

2. Glucose-1-Phosphate Thymidylyltransferase (G1PTT), EC 2.7.7.24
   dTTP + D-Glucose 1-phosphate + H+ -> dTDP-glucose(2-) + Diphosphate  (cytosol)
   Genes: SAG0009_RS0110880 or rfbA
   MetaNetX MNXR69063

3. DTDPglucose 4, 6-Dehydratase (TDPGDH), EC 4.2.1.46
   dTDP-glucose(2-) -> dTDP-4-dehydro-6-deoxy-alpha-D-glucose(2-) + H2O  (cytosol)
   Genes: WP_000134275.1 or SAG0009_RS0107495 or SAG0009_RS0110890
   MetaNetX MNXR5009

4. ATP:D-ribose-5-phosphate 1-phosphotransferase (R5PPT)
   ATP + alpha-D-Ribose 5-phosphate <-> ADP + H+ + D-Ribose 1,5-bisphosphate  (cytosol)
   Genes: QOR44_RS05390 or SAG0009_RS0110395

Genes: WP_000717641.1, SAG0009_RS0110675, SAG0009_RS0110880, rfbA, QOR44_RS05390, SAG0009_RS0110395, WP_000134275.1, SAG0009_RS0107495, SAG0009_RS0110890